AGORA2 Streptococcus mitis 13 39: Ubiquinone and other terpenoid-quinone biosynthesis
Organism: Streptococcus mitis 13 39
6 reactions and 1 gene.

- 2-Demethylmenaquinone 8 + S-Adenosyl-L-methionine ⇌ S-Adenosyl-L-homocysteine + H+ + Menaquinone 8 in the cytosol. S-adenosylmethione:2-demthylmenaquinone methyltransferase (menaquinone 8), encoded by 1239793.3.1405.peg.
- 2-Octaprenyl-6-methoxyphenol + 2 ATP + 3 H2O + NAD+ → 2-Octaprenyl-6-methoxy-1,4-benzoquinol + 2 ADP + 3 H+ + NADH + 2 phosphate in the cytosol. 2-octaprenyl-6-methoxyphenol hydroxylase (anaerobic) (EC 1.14.13.-), no gene assigned.
- 2-Octaprenyl-6-methoxy-1,4-benzoquinol + S-Adenosyl-L-methionine → 2-Octaprenyl-3-methyl-6-methoxy- 1,4-benzoquinol + S-Adenosyl-L-homocysteine + H+ in the cytosol. 2-Octaprenyl-6-methoxy-benzoquinol methylase (EC 2.1.1.201), no gene assigned.
- 2-Octaprenyl-3-methyl-6-methoxy- 1,4-benzoquinol + 2 ATP + 3 H2O + NAD+ → 2-Octaprenyl-3-methyl-5-hydroxy-6-methoxy-1,4-benzoquinol + 2 ADP + 3 H+ + NADH + 2 phosphate in the cytosol. 2-Octaprenyl-3-methyl-6-methoxy-1,4-benzoquinol hydroxylase (anaerobic) (EC 1.14.13.-), no gene assigned.
- 2-Octaprenyl-3-methyl-5-hydroxy-6-methoxy-1,4-benzoquinol + S-Adenosyl-L-methionine → S-Adenosyl-L-homocysteine + H+ + Ubiquinol-8 in the cytosol. 3-Dimethylubiquinonol 3-methyltransferase (EC 2.1.1.64), no gene assigned.
- 2-Octaprenylphenol + 2 ATP + 3 H2O + NAD+ → 2-Octaprenyl-6-hydroxyphenol + 2 ADP + 3 H+ + NADH + 2 phosphate in the cytosol. 2-Octaprenylphenol hydroxylase (anaerobic), no gene assigned.